Pathway: Carbon metabolism - Pyricularia oryzae
KEGG pathway mgr01200
Organism: Pyricularia oryzae (Eukaryotes > Fungi > Ascomycetes > Sordariomycetes)
Derived from the reference map by orthology, which does not show that the pathway is active here.
Class: Pathway map

Carbon metabolism is the most basic aspect of life. This map presents an overall view of central carbon metabolism, where the number of carbons is shown for each compound denoted by a circle, excluding a cofactor (CoA, CoM, THF, or THMPT) that is replaced by an asterisk. The map contains carbon utilization pathways of glycolysis (map00010), pentose phosphate pathway (map00030), and citrate cycle (map00020), and six known carbon fixation pathways (map00710 and map00720) as well as some pathways of methane metabolism (map00680). The six carbon fixation pathways are: (1) reductive pentose phosphate cycle (Calvin cycle) in plants and cyanobacteria that perform oxygenic photosynthesis, (2) reductive citrate cycle in photosynthetic green sulfur bacteria and some chemolithoautotrophs, (3) 3-hydroxypropionate bi-cycle in photosynthetic green nonsulfur bacteria, two variants of 4-hydroxybutyrate pathways in Crenarchaeota called (4) hydroxypropionate-hydroxybutyrate cycle and (5) dicarboxylate-hydroxybutyrate cycle, and (6) reductive acetyl-CoA pathway in methanogenic bacteria.

## Pentose phosphate pathway (Pentose phosphate cycle) (module M00004, complete in this genome)
1. beta-D-Glucose 6-phosphate => D-Glucono-1,5-lactone 6-phosphate. beta-D-Glucose 6-phosphate + NADP+ <=> D-Glucono-1,5-lactone 6-phosphate + NADPH + H+ (R02736, EC 1.1.1.363, 1.1.1.49). Catalysed by glucose-6-phosphate 1-dehydrogenase: MGG_09926. Alternatively: beta-D-Glucose 6-phosphate + NAD+ <=> D-Glucono-1,5-lactone 6-phosphate + NADH + H+ (R10907, EC 1.1.1.363). Catalysed by glucose-6-phosphate 1-dehydrogenase: MGG_09926.
2. D-Glucono-1,5-lactone 6-phosphate => 6-Phospho-D-gluconate. D-Glucono-1,5-lactone 6-phosphate + H2O <=> 6-Phospho-D-gluconate (R02035, EC 3.1.1.31). Catalysed by 6-phosphogluconolactonase: MGG_10148.
3. 6-Phospho-D-gluconate => D-Ribulose 5-phosphate. 6-Phospho-D-gluconate + NADP+ <=> D-Ribulose 5-phosphate + CO2 + NADPH + H+ (R01528, EC 1.1.1.44). Catalysed by 6-phosphogluconate dehydrogenase: MGG_00175. Alternatively: 6-Phospho-D-gluconate + NAD+ <=> D-Ribulose 5-phosphate + CO2 + NADH + H+ (R10221, EC 1.1.1.343). Catalysed by 6-phosphogluconate dehydrogenase: MGG_00175.
4. D-Ribulose 5-phosphate <=> D-Xylulose 5-phosphate (R01529, EC 5.1.3.1). Catalysed by ribulose-phosphate 3-epimerase: MGG_00534.
5. From the product of step 3: D-Ribulose 5-phosphate <=> D-Ribose 5-phosphate. D-Ribose 5-phosphate <=> D-Ribulose 5-phosphate (R01056, EC 5.3.1.6). Catalysed by ribose 5-phosphate isomerase A: MGG_04113; ribose 5-phosphate isomerase B: MGG_07884.
6. D-Ribose 5-phosphate + D-Xylulose 5-phosphate <=> Sedoheptulose 7-phosphate + D-Glyceraldehyde 3-phosphate. Sedoheptulose 7-phosphate + D-Glyceraldehyde 3-phosphate <=> D-Ribose 5-phosphate + D-Xylulose 5-phosphate (R01641, EC 2.2.1.1). Catalysed by transketolase: MGG_02471.
7. Sedoheptulose 7-phosphate + D-Glyceraldehyde 3-phosphate <=> D-Erythrose 4-phosphate + D-Fructose 6-phosphate (R08575, EC 2.2.1.2). Catalysed by transaldolase: MGG_02624, MGG_10076.
8. D-Erythrose 4-phosphate + D-Xylulose 5-phosphate <=> D-Fructose 6-phosphate + D-Glyceraldehyde 3-phosphate. D-Fructose 6-phosphate + D-Glyceraldehyde 3-phosphate <=> D-Erythrose 4-phosphate + D-Xylulose 5-phosphate (R01067, EC 2.2.1.1). Catalysed by transketolase: MGG_02471.
9. D-Fructose 6-phosphate <=> alpha-D-Glucose 6-phosphate. alpha-D-Glucose 6-phosphate <=> D-Fructose 6-phosphate (R13199, EC 5.3.1.9). Catalysed by glucose-6-phosphate isomerase: MGG_12822.
10. alpha-D-Glucose 6-phosphate <=> beta-D-Glucose 6-phosphate (R02739, EC 5.3.1.9). Catalysed by glucose-6-phosphate isomerase: MGG_12822.

## Glycolysis (Embden-Meyerhof pathway), glucose => pyruvate (module M00001, complete in this genome)
1. alpha-D-Glucose => alpha-D-Glucose 6-phosphate. ATP + alpha-D-Glucose <=> ADP + alpha-D-Glucose 6-phosphate (R01786, EC 2.7.1.1). Catalysed by hexokinase: MGG_00623, MGG_03041, MGG_09289.
2. alpha-D-Glucose 6-phosphate <=> D-Fructose 6-phosphate. Reaction R13199 (MGG_12822), as in step 9 of module M00004.
3. D-Fructose 6-phosphate => D-Fructose 1,6-bisphosphate. ATP + D-Fructose 6-phosphate <=> ADP + D-Fructose 1,6-bisphosphate (R00756, EC 2.7.1.11). Catalysed by 6-phosphofructokinase 1: MGG_02653.
4. D-Fructose 1,6-bisphosphate <=> Glycerone phosphate + D-Glyceraldehyde 3-phosphate (R01068, EC 4.1.2.13). Catalysed by fructose-bisphosphate aldolase, class II: MGG_00223, MGG_03096, MGG_13895.
5. Glycerone phosphate <=> D-Glyceraldehyde 3-phosphate. D-Glyceraldehyde 3-phosphate <=> Glycerone phosphate (R01015, EC 5.3.1.1). Catalysed by triosephosphate isomerase (TIM): MGG_03094, MGG_08905.
6. D-Glyceraldehyde 3-phosphate <=> 3-Phospho-D-glyceroyl phosphate. D-Glyceraldehyde 3-phosphate + Orthophosphate + NAD+ <=> 3-Phospho-D-glyceroyl phosphate + NADH + H+ (R01061, EC 1.2.1.12). Catalysed by glyceraldehyde 3-phosphate dehydrogenase (phosphorylating): MGG_01084.
7. 3-Phospho-D-glyceroyl phosphate <=> 3-Phospho-D-glycerate. ATP + 3-Phospho-D-glycerate <=> ADP + 3-Phospho-D-glyceroyl phosphate (R01512, EC 2.7.2.3). Catalysed by phosphoglycerate kinase: MGG_05063.
8. 3-Phospho-D-glycerate <=> 2-Phospho-D-glycerate. 2-Phospho-D-glycerate <=> 3-Phospho-D-glycerate (R01518, EC 5.4.2.12). Catalysed by 2,3-bisphosphoglycerate-independent phosphoglycerate mutase: MGG_00901.
9. 2-Phospho-D-glycerate <=> Phosphoenolpyruvate. 2-Phospho-D-glycerate <=> Phosphoenolpyruvate + H2O (R00658, EC 4.2.1.11). Catalysed by enolase 1/2/3: MGG_10607.
10. Phosphoenolpyruvate => Pyruvate. ATP + Pyruvate <=> ADP + Phosphoenolpyruvate (R00200, EC 2.7.1.40). Catalysed by pyruvate kinase: MGG_08063.

## Citrate cycle (TCA cycle, Krebs cycle) (module M00009, complete in this genome)
1. Acetyl-CoA + Oxaloacetate <=> Citrate. Citrate + CoA <=> Acetyl-CoA + H2O + Oxaloacetate (R00351, EC 2.3.3.1, 2.3.3.5). Catalysed by citrate synthase: MGG_02617, MGG_07202.
2. Citrate => Isocitrate. Citrate <=> cis-Aconitate + H2O (R01325, EC 4.2.1.3). Catalysed by aconitate hydratase: MGG_03521. Then: Isocitrate <=> cis-Aconitate + H2O (R01900, EC 4.2.1.3). Catalysed by aconitate hydratase: MGG_03521. Alternatively: Citrate <=> Isocitrate (R01324, EC 4.2.1.3). Catalysed by aconitate hydratase: MGG_03521.
3. Isocitrate => 2-Oxoglutarate. Isocitrate + NADP+ <=> Oxalosuccinate + NADPH + H+ (R01899, EC 1.1.1.42). Catalysed by isocitrate dehydrogenase: MGG_07268. Then: Oxalosuccinate <=> 2-Oxoglutarate + CO2 (R00268, EC 1.1.1.42). Catalysed by isocitrate dehydrogenase: MGG_07268. Alternatively: Isocitrate + NADP+ <=> 2-Oxoglutarate + CO2 + NADPH + H+ (R00267, EC 1.1.1.42). Catalysed by isocitrate dehydrogenase: MGG_07268. Alternatively: Isocitrate + NAD+ <=> 2-Oxoglutarate + CO2 + NADH + H+ (R00709, EC 1.1.1.41). Catalysed by isocitrate dehydrogenase (NAD+): MGG_01712, MGG_01995.
4. 2-Oxoglutarate + Enzyme N6-(lipoyl)lysine => [Dihydrolipoyllysine-residue succinyltransferase] S-succinyldihydrolipoyllysine. 2-Oxoglutarate + Thiamin diphosphate <=> 3-Carboxy-1-hydroxypropyl-ThPP + CO2 (R00621, EC 1.2.4.2). Catalysed by 2-oxoglutarate dehydrogenase E1 component: MGG_12767. Then: 3-Carboxy-1-hydroxypropyl-ThPP + Enzyme N6-(lipoyl)lysine <=> [Dihydrolipoyllysine-residue succinyltransferase] S-succinyldihydrolipoyllysine + Thiamin diphosphate (R03316, EC 1.2.4.2). Catalysed by 2-oxoglutarate dehydrogenase E1 component: MGG_12767. Alternatively: 2-Oxoglutarate + Enzyme N6-(lipoyl)lysine <=> [Dihydrolipoyllysine-residue succinyltransferase] S-succinyldihydrolipoyllysine + CO2 (R01700, EC 1.2.4.2). Catalysed by 2-oxoglutarate dehydrogenase E1 component: MGG_12767.
5. [Dihydrolipoyllysine-residue succinyltransferase] S-succinyldihydrolipoyllysine => Succinyl-CoA + Enzyme N6-(dihydrolipoyl)lysine. Succinyl-CoA + Enzyme N6-(dihydrolipoyl)lysine <=> CoA + [Dihydrolipoyllysine-residue succinyltransferase] S-succinyldihydrolipoyllysine (R02570, EC 2.3.1.61). Catalysed by 2-oxoglutarate dehydrogenase E2 component (dihydrolipoamide succinyltransferase): MGG_03149.
6. Enzyme N6-(dihydrolipoyl)lysine => Enzyme N6-(lipoyl)lysine. Enzyme N6-(dihydrolipoyl)lysine + NAD+ <=> Enzyme N6-(lipoyl)lysine + NADH + H+ (R07618, EC 1.8.1.4). Catalysed by dihydrolipoyl dehydrogenase: MGG_17072.
7. Succinyl-CoA <=> Succinate. GTP + Succinate + CoA <=> GDP + Orthophosphate + Succinyl-CoA (R00432, EC 6.2.1.4). Catalysed by succinyl-CoA synthetase alpha subunit: MGG_05480, MGG_15167; succinyl-CoA synthetase beta subunit: MGG_16230. Alternatively: ITP + Succinate + CoA <=> IDP + Orthophosphate + Succinyl-CoA (R00727, EC 6.2.1.4). Catalysed by succinyl-CoA synthetase alpha subunit: MGG_05480, MGG_15167; succinyl-CoA synthetase beta subunit: MGG_16230.
8. Succinate <=> Fumarate. Quinone + Succinate <=> Hydroquinone + Fumarate (R02164, EC 1.3.5.1). Catalysed by succinate dehydrogenase (ubiquinone) flavoprotein subunit: MGG_00168; succinate dehydrogenase (ubiquinone) iron-sulfur subunit: MGG_00167; succinate dehydrogenase (ubiquinone) cytochrome b560 subunit: MGG_04876; succinate dehydrogenase (ubiquinone) membrane anchor subunit: MGG_00666.
9. Fumarate <=> (S)-Malate. (S)-Malate <=> Fumarate + H2O (R01082, EC 4.2.1.2). Catalysed by fumarate hydratase, class II: MGG_17962.
10. (S)-Malate <=> Oxaloacetate. (S)-Malate + NAD+ <=> Oxaloacetate + NADH + H+ (R00342, EC 1.1.1.37). Catalysed by malate dehydrogenase: MGG_08835, MGG_09367.

## Formaldehyde assimilation, xylulose monophosphate pathway (module M00344, complete in this genome)
1. Formaldehyde => Glycerone. D-Xylulose 5-phosphate + Formaldehyde <=> D-Glyceraldehyde 3-phosphate + Glycerone (R01440, EC 2.2.1.3). Catalysed by dihydroxyacetone synthase: MGG_09856.
2. Glycerone => Glycerone phosphate. ATP + Glycerone <=> ADP + Glycerone phosphate (R01011, EC 2.7.1.29). Catalysed by triose/dihydroxyacetone kinase / FAD-AMP lyase (cyclizing): MGG_03095, MGG_04014.
3. Glycerone phosphate <=> D-Fructose 1,6-bisphosphate. Reaction R01068 (MGG_00223, MGG_03096, MGG_13895), as in step 4 of module M00001.
4. D-Fructose 1,6-bisphosphate => D-Fructose 6-phosphate. D-Fructose 1,6-bisphosphate + H2O <=> D-Fructose 6-phosphate + Orthophosphate (R00762, EC 3.1.3.11). Catalysed by fructose-1,6-bisphosphatase I: MGG_08895.

## Glyoxylate cycle (module M00012, complete in this genome)
1. Acetyl-CoA + Oxaloacetate <=> Citrate. Reaction R00351 (MGG_02617, MGG_07202), as in step 1 of module M00009.
2. Citrate => cis-Aconitate. Reaction R01325 (MGG_03521), as in step 2 of module M00009.
3. cis-Aconitate => Isocitrate. Reaction R01900 (MGG_03521), as in step 2 of module M00009.
4. Isocitrate => Glyoxylate. Isocitrate <=> Succinate + Glyoxylate (R00479, EC 4.1.3.1). Catalysed by isocitrate/methylisocitrate lyase: MGG_02616, MGG_04895.
5. Acetyl-CoA + Glyoxylate <=> (S)-Malate. (S)-Malate + CoA <=> Acetyl-CoA + H2O + Glyoxylate (R00472, EC 2.3.3.9). Catalysed by malate synthase: MGG_02813.
6. (S)-Malate <=> Oxaloacetate. Reaction R00342 (MGG_08835, MGG_09367), as in step 10 of module M00009.

## Glycine cleavage system (module M00621, complete in this genome)
1. Glycine + Lipoylprotein <=> [Protein]-S8-aminomethyldihydrolipoyllysine + CO2 (R03425, EC 1.4.4.2). Catalysed by glycine cleavage system P protein (glycine dehydrogenase): MGG_15038.
2. [Protein]-S8-aminomethyldihydrolipoyllysine + Tetrahydrofolate <=> Dihydrolipoylprotein + 5,10-Methylenetetrahydrofolate + Ammonia (R04125, EC 2.1.2.10). Catalysed by glycine cleavage system T protein (aminomethyltransferase): MGG_04826.
3. Dihydrolipoylprotein => Lipoylprotein. Dihydrolipoylprotein + NAD+ <=> Lipoylprotein + NADH + H+ (R03815, EC 1.8.1.4). Catalysed by dihydrolipoyl dehydrogenase: MGG_17072.
4. From the substrate of step 2: Glycine + Tetrahydrofolate => Ammonia + 5,10-Methylenetetrahydrofolate. Glycine + Tetrahydrofolate + NAD+ <=> 5,10-Methylenetetrahydrofolate + Ammonia + CO2 + NADH + H+ (R01221, EC 1.4.1.27). Catalysed by glycine cleavage system P protein (glycine dehydrogenase): MGG_15038; dihydrolipoyl dehydrogenase: MGG_17072; glycine cleavage system T protein (aminomethyltransferase): MGG_04826; glycine cleavage system H protein: MGG_04861.

## Serine biosynthesis, glycerate-3P => serine (module M00020, complete in this genome)
1. 3-Phospho-D-glycerate => 3-Phosphonooxypyruvate. 3-Phospho-D-glycerate + NAD+ <=> 3-Phosphonooxypyruvate + NADH + H+ (R01513, EC 1.1.1.95). Catalysed by D-3-phosphoglycerate dehydrogenase / 2-oxoglutarate reductase: MGG_07207, MGG_11794.
2. 3-Phosphonooxypyruvate => O-Phospho-L-serine. O-Phospho-L-serine + 2-Oxoglutarate <=> 3-Phosphonooxypyruvate + L-Glutamate (R04173, EC 2.6.1.52). Catalysed by phosphoserine aminotransferase: MGG_04059.
3. O-Phospho-L-serine => L-Serine. O-Phospho-L-serine + H2O <=> L-Serine + Orthophosphate (R00582, EC 3.1.3.3). Catalysed by phosphoserine phosphatase: MGG_03661.

## Reductive pentose phosphate cycle (Calvin cycle) (module M00165, partly present)
1. CO2 + D-Ribulose 1,5-bisphosphate => 3-Phospho-D-glycerate. Reaction R00024. No gene is listed for this step.
2. 3-Phospho-D-glycerate <=> 3-Phospho-D-glyceroyl phosphate. Reaction R01512 (MGG_05063), as in step 7 of module M00001.
3. 3-Phospho-D-glyceroyl phosphate <=> D-Glyceraldehyde 3-phosphate. Reaction R01061 (MGG_01084), as in step 6 of module M00001.
4. D-Glyceraldehyde 3-phosphate <=> Glycerone phosphate. Reaction R01015 (MGG_03094, MGG_08905), as in step 5 of module M00001.
5. D-Glyceraldehyde 3-phosphate + Glycerone phosphate <=> D-Fructose 1,6-bisphosphate. Reaction R01068 (MGG_00223, MGG_03096, MGG_13895), as in step 4 of module M00001.
6. D-Fructose 1,6-bisphosphate => D-Fructose 6-phosphate. Reaction R00762 (MGG_08895), as in step 4 of module M00344.
7. D-Fructose 6-phosphate + D-Glyceraldehyde 3-phosphate <=> D-Erythrose 4-phosphate + D-Xylulose 5-phosphate. Reaction R01067 (MGG_02471), as in step 8 of module M00004.
8. D-Erythrose 4-phosphate + Glycerone phosphate => Sedoheptulose 1,7-bisphosphate. Sedoheptulose 1,7-bisphosphate <=> Glycerone phosphate + D-Erythrose 4-phosphate (R01829, EC 4.1.2.13). Catalysed by fructose-bisphosphate aldolase, class II: MGG_00223, MGG_03096, MGG_13895.
9. From the product of step 7: D-Erythrose 4-phosphate + D-Fructose 6-phosphate <=> Sedoheptulose 7-phosphate + D-Glyceraldehyde 3-phosphate. Reaction R08575 (MGG_02624, MGG_10076), as in step 7 of module M00004.
10. From the product of step 8: Sedoheptulose 1,7-bisphosphate => Sedoheptulose 7-phosphate. Sedoheptulose 1,7-bisphosphate + H2O <=> Sedoheptulose 7-phosphate + Orthophosphate (R01845, EC 3.1.3.37). Catalysed by sedoheptulose-bisphosphatase: MGG_07702.
11. Sedoheptulose 7-phosphate + D-Glyceraldehyde 3-phosphate <=> D-Ribose 5-phosphate + D-Xylulose 5-phosphate. Reaction R01641 (MGG_02471), as in step 6 of module M00004.
12. D-Ribose 5-phosphate <=> D-Ribulose 5-phosphate. Reaction R01056 (MGG_04113, MGG_07884), as in step 5 of module M00004.
13. From the product of step 11: D-Xylulose 5-phosphate <=> D-Ribulose 5-phosphate. Reaction R01529 (MGG_00534), as in step 4 of module M00004.
14. D-Ribulose 5-phosphate => D-Ribulose 1,5-bisphosphate. Reaction R01523. No gene is listed for this step.

## Photorespiration (module M00532, partly present)
1. D-Ribulose 1,5-bisphosphate => 2-Phosphoglycolate + 3-Phospho-D-glycerate. Reaction R03140. No gene is listed for this step.
2. 2-Phosphoglycolate => Glycolate. Reaction R01334. No gene is listed for this step.
3. Glycolate + Oxygen => Glyoxylate + Hydrogen peroxide. Reaction R00475. No gene is listed for this step.
4. Hydrogen peroxide => Oxygen. 2 Hydrogen peroxide <=> Oxygen + 2 H2O (R00009, EC 1.11.1.6). Catalysed by catalase: MGG_06442, MGG_10061.
5. From the product of step 3: Glyoxylate + L-Glutamate => 2-Oxoglutarate + Glycine. Glycine + 2-Oxoglutarate <=> Glyoxylate + L-Glutamate (R00372, EC 2.6.1.44). Catalysed by alanine-glyoxylate transaminase / serine-glyoxylate transaminase / serine-pyruvate transaminase: MGG_02525.
- Alternative to step 5: Glyoxylate => Glycine. L-Alanine + Glyoxylate <=> Pyruvate + Glycine (R00369, EC 2.6.1.44). Catalysed by alanine-glyoxylate transaminase / serine-glyoxylate transaminase / serine-pyruvate transaminase: MGG_02525.
6. Glycine => L-Serine. 5,10-Methylenetetrahydrofolate + Glycine + H2O <=> Tetrahydrofolate + L-Serine (R00945, EC 2.1.2.1). Catalysed by glycine hydroxymethyltransferase: MGG_00923, MGG_13781.
7. L-Serine + Glyoxylate <=> Hydroxypyruvate + Glycine (R00588, EC 2.6.1.45). Catalysed by alanine-glyoxylate transaminase / serine-glyoxylate transaminase / serine-pyruvate transaminase: MGG_02525.
8. Hydroxypyruvate => D-Glycerate. Reaction R01388 or R01392. No gene is listed for this step.
9. D-Glycerate => 3-Phospho-D-glycerate. ATP + D-Glycerate <=> ADP + 3-Phospho-D-glycerate (R01514, EC 2.7.1.31). Catalysed by D-glycerate 3-kinase: MGG_06149.
10. From the product of step 7: Glycine => Ammonia. Reaction R01221 (MGG_15038, MGG_17072, MGG_04826, MGG_04861), as in step 4 of module M00621.

## Malonate semialdehyde pathway, propanoyl-CoA => acetyl-CoA (module M00013, partly present)
1. Propanoyl-CoA => Propenoyl-CoA. Reaction R04432 or R12356. No gene is listed for this step.
2. Propenoyl-CoA => 3-Hydroxypropionyl-CoA. 3-Hydroxypropionyl-CoA <=> Propenoyl-CoA + H2O (R03045, EC 4.2.1.17, 4.2.1.-). Catalysed by enoyl-CoA hydratase: MGG_11223, MGG_12868; multifunctional beta-oxidation protein: MGG_06148.
3. 3-Hydroxypropionyl-CoA => 3-Hydroxypropanoate. 3-Hydroxypropanoate + CoA <=> 3-Hydroxypropionyl-CoA + H2O (R03158, EC 3.1.2.4). Catalysed by 3-hydroxyisobutyryl-CoA hydrolase: MGG_04012.
4. 3-Hydroxypropanoate => 3-Oxopropanoate. 3-Hydroxypropanoate + NAD+ <=> 3-Oxopropanoate + NADH + H+ (R01608, EC 1.1.1.59). Catalysed by 3-hydroxyisobutyrate/3-hydroxypropionate dehydrogenase: MGG_01687.
5. 3-Oxopropanoate => Acetyl-CoA. 3-Oxopropanoate + CoA + NAD+ <=> Acetyl-CoA + CO2 + NADH + H+ (R00705, EC 1.2.1.18, 1.2.1.27). Catalysed by malonate-semialdehyde dehydrogenase (acetylating) / methylmalonate-semialdehyde dehydrogenase: MGG_01606. Alternatively: 3-Oxopropanoate + CoA + NADP+ <=> Acetyl-CoA + CO2 + NADPH + H+ (R00706, EC 1.2.1.18). Catalysed by malonate-semialdehyde dehydrogenase (acetylating) / methylmalonate-semialdehyde dehydrogenase: MGG_01606.

## C4-dicarboxylic acid cycle, NAD - malic enzyme type (module M00171, partly present)
1. Phosphoenolpyruvate => Oxaloacetate. Reaction R00345. No gene is listed for this step.
2. Oxaloacetate <=> L-Aspartate. L-Aspartate + 2-Oxoglutarate <=> Oxaloacetate + L-Glutamate (R00355, EC 2.6.1.1). Catalysed by aspartate aminotransferase, cytoplasmic: MGG_04156, MGG_05067; aspartate aminotransferase, mitochondrial: MGG_06530.
3. L-Aspartate <=> Oxaloacetate. Reaction R00355 (MGG_04156, MGG_05067, MGG_06530), as in step 2 of module M00171.
4. Oxaloacetate <=> (S)-Malate. Reaction R00342 (MGG_08835, MGG_09367), as in step 10 of module M00009.
5. (S)-Malate <=> Pyruvate. (S)-Malate + NAD+ <=> Pyruvate + CO2 + NADH + H+ (R00214, EC 1.1.1.38). Catalysed by malate dehydrogenase (oxaloacetate-decarboxylating): MGG_08562.
6. Pyruvate <=> L-Alanine. L-Alanine + 2-Oxoglutarate <=> Pyruvate + L-Glutamate (R00258, EC 2.6.1.2). Catalysed by alanine transaminase: MGG_06503.
7. L-Alanine <=> Pyruvate. Reaction R00258 (MGG_06503), as in step 6 of module M00171.
8. Pyruvate => Phosphoenolpyruvate. Reaction R00206. No gene is listed for this step.

## Further reactions
- Crotonoyl-CoA <=> (S)-3-Hydroxybutanoyl-CoA. (S)-3-Hydroxybutanoyl-CoA <=> Crotonoyl-CoA + H2O (R03026, EC 4.2.1.17). Catalysed by enoyl-CoA hydratase: MGG_11223, MGG_12868.
- Acetoacetyl-CoA <=> Acetyl-CoA. 2 Acetyl-CoA <=> CoA + Acetoacetyl-CoA (R00238, EC 2.3.1.9). Catalysed by acetyl-CoA C-acetyltransferase: MGG_01755, MGG_13499.
- Pyruvate => Oxaloacetate. ATP + Pyruvate + HCO3- <=> ADP + Orthophosphate + Oxaloacetate (R00344, EC 6.4.1.1). Catalysed by pyruvate carboxylase: MGG_07756.
- Acetate <=> Acetyl phosphate. ATP + Acetate <=> ADP + Acetyl phosphate (R00315, EC 2.7.2.1). Catalysed by acetate kinase: MGG_13157.
- Acetate => Acetyl-CoA. ATP + Acetate + CoA <=> AMP + Diphosphate + Acetyl-CoA (R00235, EC 6.2.1.1). Catalysed by acetyl-CoA synthetase: MGG_03201, MGG_04590.
- Oxaloacetate => Phosphoenolpyruvate. ATP + Oxaloacetate <=> ADP + Phosphoenolpyruvate + CO2 (R00341, EC 4.1.1.49). Catalysed by phosphoenolpyruvate carboxykinase (ATP): MGG_00450.
- (S)-Malate <=> Pyruvate + CO2. (S)-Malate + NADP+ <=> Pyruvate + CO2 + NADPH + H+ (R00216, EC 1.1.1.40). Catalysed by malate dehydrogenase (oxaloacetate-decarboxylating)(NADP+): MGG_08173.
- O-Acetyl-L-serine + Hydrogen sulfide => L-Cysteine. O-Acetyl-L-serine + Hydrogen sulfide <=> L-Cysteine + Acetate (R00897, EC 2.5.1.47). Catalysed by cysteine synthase: MGG_06466, MGG_13510; O-acetylhomoserine/O-acetylserine sulfhydrylase: MGG_07195.
- D-Ribose 5-phosphate <=> 5-Phospho-alpha-D-ribose 1-diphosphate. ATP + D-Ribose 5-phosphate <=> AMP + 5-Phospho-alpha-D-ribose 1-diphosphate (R01049, EC 2.7.6.1). Catalysed by ribose-phosphate pyrophosphokinase: MGG_01828, MGG_06678, MGG_07148.
- 2-Methylcitrate => (Z)-But-2-ene-1,2,3-tricarboxylate. 2-Methylcitrate <=> (Z)-But-2-ene-1,2,3-tricarboxylate + H2O (R04424, EC 4.2.1.79). Catalysed by 2-methylcitrate dehydratase: MGG_02836.
- Pyruvate => Acetyl-CoA. Pyruvate + CoA + NAD+ <=> Acetyl-CoA + CO2 + NADH + H+ (R00209, EC 1.2.1.104). Catalysed by pyruvate dehydrogenase E1 component subunit alpha: MGG_06371; pyruvate dehydrogenase E1 component subunit beta: MGG_10569; dihydrolipoyl dehydrogenase: MGG_17072; pyruvate dehydrogenase E2 component (dihydrolipoyllysine-residue acetyltransferase): MGG_09878.
- (S)-3-Hydroxybutanoyl-CoA <=> Acetoacetyl-CoA. (S)-3-Hydroxybutanoyl-CoA + NADP+ <=> Acetoacetyl-CoA + NADPH + H+ (R01976, EC 1.1.1.157). Catalysed by 3-hydroxybutyryl-CoA dehydrogenase: MGG_16630.
- 2-Oxoglutarate => Succinyl-CoA. 2-Oxoglutarate + CoA + NAD+ <=> Succinyl-CoA + CO2 + NADH + H+ (R08549, EC 1.2.1.105). Catalysed by 2-oxoglutarate dehydrogenase E1 component: MGG_12767; dihydrolipoyl dehydrogenase: MGG_17072; 2-oxoglutarate dehydrogenase E2 component (dihydrolipoamide succinyltransferase): MGG_03149.
- alpha-D-Glucose 6-phosphate <=> beta-D-Fructose 6-phosphate (R02740, EC 5.3.1.9). Catalysed by glucose-6-phosphate isomerase: MGG_12822.
- L-Serine => Ammonia + Pyruvate. L-Serine <=> Pyruvate + Ammonia (R00220, EC 4.3.1.17, 4.3.1.19). Catalysed by threonine dehydratase: MGG_07224, MGG_09501; L-serine/L-threonine ammonia-lyase: MGG_06950, MGG_17828.
- Formate => CO2. Formate + NAD+ <=> H+ + CO2 + NADH (R00519, EC 1.17.1.9). Catalysed by formate dehydrogenase: MGG_04034.
- D-Gluconic acid => 6-Phospho-D-gluconate. ATP + D-Gluconic acid <=> ADP + 6-Phospho-D-gluconate (R01737, EC 2.7.1.12). Catalysed by gluconokinase: MGG_04446.
- Formaldehyde => Formate. S-Formylglutathione + H2O <=> Formate + Glutathione (R00527, EC 3.1.2.12). Catalysed by S-formylglutathione hydrolase: MGG_05317.
- Formaldehyde => Formate. S-(Hydroxymethyl)glutathione + NAD+ <=> S-Formylglutathione + NADH + H+ (R06983, EC 1.1.1.284). Catalysed by S-(hydroxymethyl)glutathione dehydrogenase / alcohol dehydrogenase: MGG_06011.
- Methanol => Formaldehyde. Methanol + Oxygen <=> Formaldehyde + Hydrogen peroxide (R00608, EC 1.1.3.13). Catalysed by alcohol oxidase: MGG_02127, MGG_09072.
- Formamide => Formate + Ammonia. Formamide + H2O <=> Formate + Ammonia (R00524, EC 3.5.1.49). Catalysed by formamidase: MGG_17079.
- D-Glucono-1,5-lactone => D-Gluconic acid. D-Glucono-1,5-lactone + H2O <=> D-Gluconic acid (R01519, EC 3.1.1.17). Catalysed by gluconolactonase: MGG_05984, MGG_09681.

## Modules complete in this genome
- Serine biosynthesis, glycerate-3P => serine (M00020)
- Formaldehyde assimilation, xylulose monophosphate pathway (M00344)
- Citrate cycle, first carbon oxidation, oxaloacetate => 2-oxoglutarate (M00010)
- Citrate cycle, second carbon oxidation, 2-oxoglutarate => oxaloacetate (M00011)
- Glyoxylate cycle (M00012)
- Glycolysis, core module involving three-carbon compounds (M00002)
- Pentose phosphate pathway (Pentose phosphate cycle) (M00004)
- PRPP biosynthesis, ribose-5P => PRPP (M00005)
- Pentose phosphate pathway, oxidative phase, glucose-6P => ribulose-5P (M00006)
- Glycolysis (Embden-Meyerhof pathway), glucose => pyruvate (M00001)
- Pentose phosphate pathway, non-oxidative phase, fructose-6P => ribose-5P (M00007)
- Citrate cycle (TCA cycle, Krebs cycle) (M00009)
- Glycine cleavage system (M00621)
- Pyruvate oxidation, pyruvate => acetyl-CoA (M00307)
